beta-Alanine metabolism in Companilactobacillus heilongjiangensis
Subsystem of KBase model GCF_000831645.3, a genome-scale metabolic model of Companilactobacillus heilongjiangensis. It holds 3 reactions.
The model file names no subsystems; reactions are grouped by the subsystem or pathway that their identifiers have in BiGG, VMH, KEGG or MetaCyc, so a group may be only a fragment of its pathway.

reaction | equation | compartment | EC | gene rule | PMID
rxn00501_c0: 3-Oxopropanoate:NAD+ oxidoreductase (decarboxylating, CoA-acetylating) | NADH + CO2 + Acetyl-CoA -> NAD + CoA + 3-Oxopropanoate | cytosol | 1.2.1.18, 1.2.1.27 | - | -
rxn00656_c0: L-Alanine:3-oxopropanoate aminotransferase | L-Alanine + 3-Oxopropanoate -> Pyruvate + beta-Alanine | cytosol | 2.6.1.18 | - | -
rxn01791_c0: (R)-Pantoate:beta-alanine ligase (AMP-forming) | ATP + beta-Alanine + Pantoate -> PPi + AMP + 2 H+ + PAN | cytosol | 6.3.2.1 | - | -